Generated by homology with MetaCyc database (JunGeng/Microbiota-D3): L-histidine degradation VI
Organism: an organism or community that the file does not name
3 reactions and 10 genes.

- L-histidine → ammonium + urocanate in the system. histidase (EC 4.3.1.3), encoded by WP_003497606.1 or WP_003498370.1 or WP_003498375.1 or WP_003503913.1 or WP_003507670.1. Rhea 21233; KEGG R01168.
- urocanate + H2O → 4-imidazolone-5-propanoate in the system. urocanase (EC 4.2.1.49), encoded by WP_003497610.1 or WP_003503920.1 or WP_003505183.1. Rhea 13103; KEGG R02914.
- 4-imidazolone-5-propanoate + H2O → N-formimino-L-glutamate in the system. imidazolone-5-propionate hydrolase;imidazole propionase;imidazolonepropionase (EC 3.5.2.7), encoded by WP_003497611.1 or WP_003503919.1. PMID 16990261. Rhea 23663; KEGG R02288.